A KEGG organism pathway
Organism: Luteipulveratus mongoliensis (Prokaryotes > Bacteria > Actinomycetota > Luteipulveratus) (part 5 of 8)
Projected from a reference pathway through KEGG orthologs, so not all of it need apply to this organism.

Further reactions:
  3-Oxotetradecanoyl-[acp] <=> (3R)-3-Hydroxytetradecanoyl-[acyl-carrier protein]. (3R)-3-Hydroxytetradecanoyl-[acyl-carrier protein] + NADP+ <=> 3-Oxotetradecanoyl-[acp] + NADPH + H+ (R04566, EC 1.1.1.100). Catalysed by 3-oxoacyl-[acyl-carrier protein] reductase: VV02_10610, VV02_14750, fabG, VV02_21760.
  Tetradecanoyl-[acp] + Malonyl-[acyl-carrier protein] <=> 3-Oxohexadecanoyl-[acp]. Tetradecanoyl-[acp] + Malonyl-[acyl-carrier protein] <=> 3-Oxohexadecanoyl-[acp] + CO2 + Acyl-carrier protein (R04968, EC 2.3.1.179). Catalysed by 3-oxoacyl-[acyl-carrier-protein] synthase II: VV02_13290.
  3-Oxohexadecanoyl-[acp] <=> (3R)-3-Hydroxypalmitoyl-[acyl-carrier protein]. (3R)-3-Hydroxypalmitoyl-[acyl-carrier protein] + NADP+ <=> 3-Oxohexadecanoyl-[acp] + NADPH + H+ (R04543, EC 1.1.1.100). Catalysed by 3-oxoacyl-[acyl-carrier protein] reductase: VV02_10610, VV02_14750, fabG, VV02_21760.
  (25R)-3alpha,7alpha,12alpha-Trihydroxy-5beta-cholestan-26-oyl-CoA <=> (25S)-3alpha,7alpha,12alpha-Trihydroxy-5beta-cholestan-26-oyl-CoA (R08734, EC 5.1.99.4). Catalysed by alpha-methylacyl-CoA racemase: VV02_00100.
  (25R)-3alpha,7alpha-Dihydroxy-5beta-cholestanoyl-CoA <=> (25S)-3alpha,7alpha-Dihydroxy-5beta-cholestanoyl-CoA (R08739, EC 5.1.99.4). Catalysed by alpha-methylacyl-CoA racemase: VV02_00100.
  3-Hydroxypropionyl-CoA <=> Propenoyl-CoA. 3-Hydroxypropionyl-CoA <=> Propenoyl-CoA + H2O (R03045, EC 4.2.1.17). Catalysed by enoyl-CoA hydratase: VV02_19145; 3-hydroxyacyl-CoA dehydrogenase / enoyl-CoA hydratase / 3-hydroxybutyryl-CoA epimerase: VV02_00105.
  Malonyl-CoA <=> 3,5,7,9,11,13,15-Heptaoxo-hexadecanoyl-[acp]. 8 Malonyl-CoA + Acyl-carrier protein <=> 3,5,7,9,11,13,15-Heptaoxo-hexadecanoyl-[acp] + 8 CO2 + 8 CoA (R09258, EC 2.3.1.-). Catalysed by minimal PKS ketosynthase (KS/KS alpha): VV02_05815; minimal PKS chain-length factor (CLF/KS beta): VV02_05820; minimal PKS acyl carrier protein: VV02_05825.
  3,5,7,9,11,13,15-Heptaoxo-hexadecanoyl-[acp] <=> 7,9,12-Octaketide intermediate 1 (R09259). Catalysed by minimal PKS ketosynthase (KS/KS alpha): VV02_05815; minimal PKS chain-length factor (CLF/KS beta): VV02_05820; minimal PKS acyl carrier protein: VV02_05825.
  7,9,12-Octaketide intermediate 1 <=> 7,9,12-Octaketide intermediate 2. 7,9,12-Octaketide intermediate 1 + NADPH + H+ <=> 7,9,12-Octaketide intermediate 2 + NADP+ (R09262, EC 1.1.1.-). Catalysed by ketoreductase: VV02_05830.
  7,9,12-Octaketide intermediate 2 <=> 7,9,12-Octaketide intermediate 3. 7,9,12-Octaketide intermediate 2 <=> 7,9,12-Octaketide intermediate 3 + 2 H2O (R09265, EC 4.2.1.-). Catalysed by aromatase: VV02_05835.
  Malonamoyl-[acyl-carrier protein] + Malonyl-CoA <=> 18-Carbamoyl-3,5,7,9,11,13,15,17-octaoxooctadecanoyl-[acp]. Malonamoyl-[acyl-carrier protein] + 8 Malonyl-CoA <=> 18-Carbamoyl-3,5,7,9,11,13,15,17-octaoxooctadecanoyl-[acp] + 8 CO2 + 8 CoA (R11516, EC 2.3.1.260). Catalysed by minimal PKS ketosynthase (KS/KS alpha): VV02_05815; minimal PKS chain-length factor (CLF/KS beta): VV02_05820; minimal PKS acyl carrier protein: VV02_05825.
  18-Carbamoyl-3,5,7,9,11,13,15,17-octaoxooctadecanoyl-[acp] <=> C-9 Reduced nonaketamide. 18-Carbamoyl-3,5,7,9,11,13,15,17-octaoxooctadecanoyl-[acp] + NADPH + H+ <=> C-9 Reduced nonaketamide + NADP+ (R06642, EC 1.1.1.-). Catalysed by ketoreductase: VV02_05830.
  Malonyl-CoA <=> 3,5,7,9,11,13,15,17,19-Nonaoxo-eicosanoyl-[acp]. 10 Malonyl-CoA + Acyl-carrier protein <=> 3,5,7,9,11,13,15,17,19-Nonaoxo-eicosanoyl-[acp] + 10 CO2 + 10 CoA (R06643, EC 2.3.1.235, 2.3.1.-). Catalysed by minimal PKS ketosynthase (KS/KS alpha): VV02_05815; minimal PKS chain-length factor (CLF/KS beta): VV02_05820; minimal PKS acyl carrier protein: VV02_05825.
  7,9,12-Decaketide intermediate 1 <=> 7,9,12-Decaketide intermediate 2. 7,9,12-Decaketide intermediate 1 + NADPH + H+ <=> 7,9,12-Decaketide intermediate 2 + NADP+ (R09263, EC 1.1.1.-). Catalysed by ketoreductase: VV02_05830.
  Long-chain trans-2-enoyl-[acyl-carrier protein] => Long-chain acyl-[acyl-carrier protein]. Long-chain acyl-[acyl-carrier protein] + NAD+ <=> Long-chain trans-2-enoyl-[acyl-carrier protein] + NADH + H+ (R13261, EC 1.3.1.118). Catalysed by meromycolic acid enoyl-[acyl-carrier protein] reductase: VV02_14755.
  Very-long-chain trans-2-enoyl-[acyl-carrier protein] => Very-long-chain acyl-[acyl-carrier protein]. Very-long-chain acyl-[acyl-carrier protein] + NAD+ <=> Very-long-chain trans-2-enoyl-[acyl-carrier protein] + NADH + H+ (R13265, EC 1.3.1.118). Catalysed by meromycolic acid enoyl-[acyl-carrier protein] reductase: VV02_14755.
  Ultra-long-chain mono-unsaturated trans-2-enoyl-[acyl-carrier protein] <=> Ultra-long-chain mono-unsaturated acyl-[acyl-carrier protein]. Ultra-long-chain mono-unsaturated acyl-[acyl-carrier protein] + NAD+ <=> Ultra-long-chain mono-unsaturated trans-2-enoyl-[acyl-carrier protein] + NADH + H+ (R13269, EC 1.3.1.118). Catalysed by meromycolic acid enoyl-[acyl-carrier protein] reductase: VV02_14755.
  Ultra-long-chain di-unsaturated trans-2-enoyl-[acyl-carrier protein] <=> Ultra-long-chain di-unsaturated acyl-[acyl-carrier protein]. Ultra-long-chain di-unsaturated acyl-[acyl-carrier protein] + NAD+ <=> Ultra-long-chain di-unsaturated trans-2-enoyl-[acyl-carrier protein] + NADH + H+ (R13273, EC 1.3.1.118). Catalysed by meromycolic acid enoyl-[acyl-carrier protein] reductase: VV02_14755.
  2-Hydroxymuconate <=> gamma-Oxalocrotonate (R03966, EC 5.3.2.6). Catalysed by 4-oxalocrotonate tautomerase: VV02_05440, VV02_16985.
  2-Hydroxy-5-methyl-cis,cis-muconate <=> 2-Oxo-5-methyl-cis-muconate (R05389, EC 5.3.2.6). Catalysed by 4-oxalocrotonate tautomerase: VV02_05440, VV02_16985.
  OPC8-CoA <=> trans-2-Enoyl-OPC8-CoA. OPC8-CoA + FAD <=> trans-2-Enoyl-OPC8-CoA + FADH2 (R07888, EC 1.3.3.6). Catalysed by acyl-CoA oxidase: VV02_21660.
  3-Oxo-OPC8-CoA <=> OPC6-CoA. OPC6-CoA + Acetyl-CoA <=> CoA + 3-Oxo-OPC8-CoA (R07891, EC 2.3.1.16). Catalysed by acetyl-CoA acyltransferase: VV02_16280.
  OPC6-CoA <=> trans-2-Enoyl-OPC6-CoA. OPC6-CoA + FAD <=> trans-2-Enoyl-OPC6-CoA + FADH2 (R07892, EC 1.3.3.6). Catalysed by acyl-CoA oxidase: VV02_21660.
  3-Oxo-OPC6-CoA <=> OPC4-CoA. OPC4-CoA + Acetyl-CoA <=> CoA + 3-Oxo-OPC6-CoA (R07895, EC 2.3.1.16). Catalysed by acetyl-CoA acyltransferase: VV02_16280.
  OPC4-CoA <=> trans-2-Enoyl-OPC4-CoA. OPC4-CoA + FAD <=> trans-2-Enoyl-OPC4-CoA + FADH2 (R07896, EC 1.3.3.6). Catalysed by acyl-CoA oxidase: VV02_21660.
  3-Oxo-OPC4-CoA <=> (+)-7-Isojasmonic acid CoA. (+)-7-Isojasmonic acid CoA + Acetyl-CoA <=> CoA + 3-Oxo-OPC4-CoA (R07899, EC 2.3.1.16). Catalysed by acetyl-CoA acyltransferase: VV02_16280.
  (2S)-Ethylmalonyl-CoA <=> (2R)-Ethylmalonyl-CoA (R09979, EC 5.1.99.1). Catalysed by methylmalonyl-CoA/ethylmalonyl-CoA epimerase: VV02_19375.
  2-Oxoglutarate <=> L-Glutamate. L-Glutamate + NADP+ + H2O <=> 2-Oxoglutarate + Ammonia + NADPH + H+ (R00248, EC 1.4.1.13). Catalysed by glutamate synthase (NADPH) large chain: VV02_14240; glutamate synthase (NADPH) small chain: gltD (VV02_14245).
  D-Erythrose 4-phosphate + Glycerone phosphate <=> Sedoheptulose 1,7-bisphosphate. Sedoheptulose 1,7-bisphosphate <=> Glycerone phosphate + D-Erythrose 4-phosphate (R01829, EC 4.1.2.13). Catalysed by fructose-bisphosphate aldolase, class II: VV02_02345, VV02_06210.
  5'-Methylthioadenosine <=> S-Methyl-5-thio-D-ribose 1-phosphate. 5'-Methylthioadenosine + Orthophosphate <=> Adenine + S-Methyl-5-thio-D-ribose 1-phosphate (R01402, EC 2.4.2.28). Catalysed by 5'-methylthioadenosine phosphorylase: VV02_08390; purine-nucleoside/S-methyl-5'-thioadenosine phosphorylase / adenosine deaminase: VV02_17355.
  Cobalt-sirohydrochlorin <=> Cobalt-factor III. Cobalt-sirohydrochlorin + S-Adenosyl-L-methionine <=> Cobalt-factor III + S-Adenosyl-L-homocysteine (R05808, EC 2.1.1.151). Catalysed by precorrin-2 C20-methyltransferase / precorrin-3B C17-methyltransferase: VV02_21330.
  Cobalt-precorrin 4 <=> Cobalt-precorrin 5A. Cobalt-precorrin 4 + S-Adenosyl-L-methionine <=> Cobalt-precorrin 5A + S-Adenosyl-L-homocysteine (R05810, EC 2.1.1.271). Catalysed by precorrin-4/cobalt-precorrin-4 C11-methyltransferase: VV02_21315.
  Cobalt-precorrin 6 <=> Cobalt-dihydro-precorrin 6. Cobalt-precorrin 6 + NADH + H+ <=> Cobalt-dihydro-precorrin 6 + NAD+ (R05812, EC 1.3.1.106). Catalysed by precorrin-6A/cobalt-precorrin-6A reductase: VV02_21265.
  Cobalt-dihydro-precorrin 6 <=> Cobalt-precorrin 7. Cobalt-dihydro-precorrin 6 + S-Adenosyl-L-methionine <=> Cobalt-precorrin 7 + S-Adenosyl-L-homocysteine + CO2 (R07774, EC 2.1.1.196). Catalysed by precorrin-6B C5,15-methyltransferase / cobalt-precorrin-6B C5,C15-methyltransferase: VV02_21310.
  Cobalt-precorrin 7 <=> Cobalt-precorrin 8. Cobalt-precorrin 7 + S-Adenosyl-L-methionine <=> Cobalt-precorrin 8 + S-Adenosyl-L-homocysteine (R07775, EC 2.1.1.289). Catalysed by precorrin-6B C5,15-methyltransferase / cobalt-precorrin-6B C5,C15-methyltransferase: VV02_21310.
  Cobalt-precorrin 8 <=> Cobyrinate (R05814, EC 5.4.99.60). Catalysed by precorrin-8X/cobalt-precorrin-8 methylmutase: cobH.
  Cobyrinate <=> Cob(II)yrinate a,c diamide. Cobyrinate + 2 L-Glutamine + 2 ATP + 2 H2O <=> Cob(II)yrinate a,c diamide + 2 L-Glutamate + 2 ADP + 2 Orthophosphate (R05815, EC 6.3.5.11). Catalysed by cobyrinic acid a,c-diamide synthase: VV02_21295.
  5-Methylphenazine-1-carboxylate <=> Pyocyanine. 5-Methylphenazine-1-carboxylate + NADH + Oxygen <=> Pyocyanine + NAD+ + CO2 + H2O (R11346, EC 1.14.13.218). Catalysed by 5-methylphenazine-1-carboxylate 1-monooxygenase: VV02_01275.
  Dolichyl phosphate D-mannose + [Protein]-L-serine <=> (Man)1 (Ser/Thr)1. Dolichyl phosphate D-mannose + [Protein]-L-serine <=> Dolichyl phosphate + G13027 (R07620, EC 2.4.1.109). Catalysed by dolichyl-phosphate-mannose-protein mannosyltransferase: VV02_08605.
  5-Aminopentanoate <=> 5-Oxopentanoate. 5-Aminopentanoate + 2-Oxoglutarate <=> 5-Oxopentanoate + L-Glutamate (R02274, EC 2.6.1.48). Catalysed by 4-aminobutyrate aminotransferase / (S)-3-amino-2-methylpropionate transaminase / 5-aminovalerate transaminase: VV02_19895.
  5-Oxopentanoate <=> Glutarate. 5-Oxopentanoate + NAD+ + H2O <=> Glutarate + NADH + H+ (R02401, EC 1.2.1.20). Catalysed by succinate-semialdehyde dehydrogenase / glutarate-semialdehyde dehydrogenase: gabD2, VV02_11275, VV02_12135.
  Glutaryl-CoA <=> Crotonoyl-CoA. Glutaryl-CoA + Electron-transferring flavoprotein <=> Crotonoyl-CoA + Reduced electron-transferring flavoprotein + CO2 (R02488, EC 1.3.8.6). Catalysed by glutaryl-CoA dehydrogenase: VV02_03860, VV02_19955.
  L-Lysine <=> D-Lysine (R00460, EC 5.1.1.10). Catalysed by amino-acid racemase: VV02_01305.
  L-2-Aminoadipate <=> 2-Oxoadipate. L-2-Aminoadipate + 2-Oxoglutarate <=> 2-Oxoadipate + L-Glutamate (R01939, EC 2.6.1.39). Catalysed by 2-aminoadipate transaminase: VV02_11295.
  D-Glycerate <=> 2-Phospho-D-glycerate. D-Glycerate + ATP <=> 2-Phospho-D-glycerate + ADP (R08572, EC 2.7.1.165). Catalysed by glycerate 2-kinase: VV02_06800, VV02_17020.
  2-Phosphoglycolate <=> Glycolate. 2-Phosphoglycolate + H2O <=> Glycolate + Orthophosphate (R01334, EC 3.1.3.18). Catalysed by phosphoglycolate phosphatase: VV02_22360.
  Glycolate + Oxygen <=> Glyoxylate + Hydrogen peroxide (R00475, EC 1.1.3.15). Catalysed by glycolate dehydrogenase FAD-linked subunit: VV02_12780, VV02_18430; glycolate dehydrogenase FAD-binding subunit: VV02_12775; glycolate dehydrogenase iron-sulfur subunit: VV02_12770.
  Glyoxylate + L-Glutamate <=> 2-Oxoglutarate + Glycine. Glycine + 2-Oxoglutarate <=> Glyoxylate + L-Glutamate (R00372, EC 2.6.1.-). Catalysed by 2-aminoadipate transaminase: VV02_11295.
  Glyoxylate <=> Glycine. L-Alanine + Glyoxylate <=> Pyruvate + Glycine (R00369, EC 2.6.1.-). Catalysed by 2-aminoadipate transaminase: VV02_11295.
  Malonyl-[acp] methyl ester <=> 3-Ketoglutaryl-[acp] methyl ester. Malonyl-[acp] methyl ester + Malonyl-[acyl-carrier protein] <=> 3-Ketoglutaryl-[acp] methyl ester + CO2 + Acyl-carrier protein (R10115, EC 2.3.1.179). Catalysed by 3-oxoacyl-[acyl-carrier-protein] synthase II: VV02_13290.
  3-Ketoglutaryl-[acp] methyl ester <=> 3-Hydroxyglutaryl-[acp] methyl ester. 3-Ketoglutaryl-[acp] methyl ester + NADPH + H+ <=> 3-Hydroxyglutaryl-[acp] methyl ester + NADP+ (R10116, EC 1.1.1.100). Catalysed by 3-oxoacyl-[acyl-carrier protein] reductase: VV02_10610, VV02_14750, fabG, VV02_21760.
  Glutaryl-[acp] methyl ester <=> 3-Ketopimeloyl-[acp] methyl ester. Glutaryl-[acp] methyl ester + Malonyl-[acyl-carrier protein] <=> 3-Ketopimeloyl-[acp] methyl ester + CO2 + Acyl-carrier protein (R10119, EC 2.3.1.179). Catalysed by 3-oxoacyl-[acyl-carrier-protein] synthase II: VV02_13290.
  3-Ketopimeloyl-[acp] methyl ester <=> 3-Hydroxypimeloyl-[acp] methyl ester. 3-Ketopimeloyl-[acp] methyl ester + NADPH + H+ <=> 3-Hydroxypimeloyl-[acp] methyl ester + NADP+ (R10120, EC 1.1.1.100). Catalysed by 3-oxoacyl-[acyl-carrier protein] reductase: VV02_10610, VV02_14750, fabG, VV02_21760.
  2-Methoxy-6-all-trans-polyprenyl-1,4-benzoquinol <=> 5-Methoxy-2-methyl-3-(all-trans-polyprenyl)benzene-1,4-diol. S-Adenosyl-L-methionine + 2-Methoxy-6-all-trans-polyprenyl-1,4-benzoquinol <=> S-Adenosyl-L-homocysteine + 5-Methoxy-2-methyl-3-(all-trans-polyprenyl)benzene-1,4-diol (R09737, EC 2.1.1.201). Catalysed by demethylmenaquinone methyltransferase / 2-methoxy-6-polyprenyl-1,4-benzoquinol methylase: VV02_22155.
  Xylitol <=> D-Xylulose. Xylitol + NAD+ <=> D-Xylulose + NADH + H+ (R01896, EC 1.1.1.14). Catalysed by L-iditol 2-dehydrogenase: VV02_13605.
  D-Xylulose <=> D-Xylulose 5-phosphate. ATP + D-Xylulose <=> ADP + D-Xylulose 5-phosphate (R01639, EC 2.7.1.17). Catalysed by xylulokinase: VV02_12675, VV02_13615.
  trans-Cinnamate <=> cis-3-(3-Carboxyethenyl)-3,5-cyclohexadiene-1,2-diol. trans-Cinnamate + Oxygen + NADH + H+ <=> cis-3-(3-Carboxyethenyl)-3,5-cyclohexadiene-1,2-diol + NAD+ (R06783, EC 1.14.12.19). Catalysed by 3-phenylpropionate/trans-cinnamate dioxygenase ferredoxin reductase component: VV02_12055; 3-phenylpropionate/trans-cinnamate dioxygenase ferredoxin component: VV02_14650.
  3,4-Dihydroxy-L-phenylalanine <=> 4,5-seco-Dopa. 3,4-Dihydroxy-L-phenylalanine + Oxygen <=> 4,5-seco-Dopa (R08836, EC 1.13.11.-). Catalysed by 4,5-DOPA dioxygenase extradiol: VV02_23385.
  L-Tryptophan <=> L-Formylkynurenine. L-Tryptophan + Oxygen <=> L-Formylkynurenine (R00678, EC 1.13.11.11). Catalysed by tryptophan 2,3-dioxygenase: VV02_10745.
  L-Galactose <=> L-Galactono-1,4-lactone. L-Galactose + NAD+ <=> L-Galactono-1,4-lactone + NADH + H+ (R07675, EC 1.1.1.122). Catalysed by D-threo-aldose 1-dehydrogenase: VV02_06950.
  Pyruvate <=> L-Alanine. L-Alanine + 2-Oxoglutarate <=> Pyruvate + L-Glutamate (R00258, EC 2.6.1.2). Catalysed by alanine-synthesizing transaminase: VV02_15485.
  (6Z,9Z,12Z,15Z,18Z,21Z)-Tetracosahexaenoyl-CoA => (2E,6Z,9Z,12Z,15Z,18Z,21Z)-Tetracosaheptaenoyl-CoA. (6Z,9Z,12Z,15Z,18Z,21Z)-Tetracosahexaenoyl-CoA + Oxygen <=> (2E,6Z,9Z,12Z,15Z,18Z,21Z)-Tetracosaheptaenoyl-CoA + Hydrogen peroxide (R07934, EC 1.3.3.6). Catalysed by acyl-CoA oxidase: VV02_21660.
  (6Z,9Z,12Z,15Z,18Z)-Tetracosapentaenoyl-CoA => (2E,6Z,9Z,12Z,15Z,18Z)-Tetracosahexaenoyl-CoA. (6Z,9Z,12Z,15Z,18Z)-Tetracosapentaenoyl-CoA + Oxygen <=> (2E,6Z,9Z,12Z,15Z,18Z)-Tetracosahexaenoyl-CoA + Hydrogen peroxide (R07950, EC 1.3.3.6). Catalysed by acyl-CoA oxidase: VV02_21660.
  Indoleglycerol phosphate <=> Indole. Indoleglycerol phosphate <=> Indole + D-Glyceraldehyde 3-phosphate (R02340, EC 4.2.1.20). Catalysed by tryptophan synthase alpha chain: VV02_14220; tryptophan synthase beta chain: VV02_14215.
  Acetate <=> Acetyl-CoA. ATP + Acetate + CoA <=> AMP + Diphosphate + Acetyl-CoA (R00235, EC 6.2.1.1). Catalysed by acetyl-CoA synthetase: VV02_23565.
  L-Gulonate <=> L-Gulono-1,4-lactone. L-Gulono-1,4-lactone + H2O <=> L-Gulonate (R02933, EC 3.1.1.17). Catalysed by gluconolactonase: VV02_03525.
  5,10-Methylenetetrahydrofolate <=> 5-Methyltetrahydrofolate. 5-Methyltetrahydrofolate + NAD+ <=> 5,10-Methylenetetrahydrofolate + NADH + H+ (R07168, EC 1.5.1.54). Catalysed by methylenetetrahydrofolate reductase (NADH): VV02_16820.
  2-Oxo-3-hydroxy-4-phosphobutanoate <=> O-Phospho-4-hydroxy-L-threonine. O-Phospho-4-hydroxy-L-threonine + 2-Oxoglutarate <=> 2-Oxo-3-hydroxy-4-phosphobutanoate + L-Glutamate (R05085, EC 2.6.1.52). Catalysed by phosphoserine aminotransferase: VV02_08155.
  Pyridoxine phosphate <=> Pyridoxal phosphate. Pyridoxine phosphate + Oxygen <=> Hydrogen peroxide + Pyridoxal phosphate (R00278, EC 1.4.3.5). Catalysed by pyridoxamine 5'-phosphate oxidase: VV02_08170.
  L-Lysine <=> Cadaverine. L-Lysine <=> Cadaverine + CO2 (R00462, EC 4.1.1.18). Catalysed by lysine decarboxylase: VV02_14840.
  Thiamin monophosphate <=> Thiamine. Thiamin monophosphate + H2O <=> Thiamine + Orthophosphate (R02135, EC 3.1.3.1, 3.1.3.100). Catalysed by alkaline phosphatase: VV02_04630; ribosome biogenesis GTPase / thiamine phosphate phosphatase: VV02_00235, VV02_19885.
  UDP-N-acetyl-alpha-D-glucosamine <=> UDP-2-acetamido-2,6-dideoxy-beta-L-arabino-hexos-4-ulose. UDP-N-acetyl-alpha-D-glucosamine <=> UDP-2-acetamido-2,6-dideoxy-beta-L-arabino-hexos-4-ulose + H2O (R09697, EC 4.2.1.115). Catalysed by UDP-N-acetylglucosamine 4,6-dehydratase: VV02_10550.
  2-trans,6-trans-Farnesal <=> Farnesoic acid. 2-trans,6-trans-Farnesal + NAD+ + H2O <=> Farnesoic acid + NADH + H+ (R08146, EC 1.2.1.3). Catalysed by aldehyde dehydrogenase (NAD+): VV02_05065, VV02_10170.
  Maleic acid <=> Fumarate (R01087, EC 5.2.1.1). Catalysed by maleate isomerase: VV02_11305.
  L-Threonine <=> 2-Oxobutanoate. L-Threonine <=> 2-Oxobutanoate + Ammonia (R00996, EC 4.3.1.19). Catalysed by threonine dehydratase: VV02_08270, VV02_19400.
  (Gal)1 (GlcNAc)2 (S)1 <=> (Gal)1 (GlcNAc)1 (S)1. G13074 + H2O <=> G01391 + N-Acetyl-D-glucosamine (R07809, EC 3.2.1.52). Catalysed by hexosaminidase: VV02_05350, VV02_16605, VV02_16670, VV02_19080.
  (Gal)1 (GlcNAc)2 (S)2 <=> (Gal)1 (GlcNAc)1 (S)1. G13073 + H2O <=> G01391 + N-Acetyl-D-glucosamine 6-sulfate (R07810, EC 3.2.1.52). Catalysed by hexosaminidase: VV02_05350, VV02_16605, VV02_16670, VV02_19080.
  Ammonia <=> L-Glutamine. ATP + L-Glutamate + Ammonia <=> ADP + Orthophosphate + L-Glutamine (R00253, EC 6.3.1.2). Catalysed by glutamine synthetase: VV02_13490, VV02_15680, VV02_17235.
  Very-long-chain acyl-CoA <=> Very-long-chain alpha-carboxyacyl-CoA. ATP + Very-long-chain acyl-CoA + HCO3- <=> ADP + Orthophosphate + Very-long-chain alpha-carboxyacyl-CoA (R13256, EC 6.4.1.-). Catalysed by acetyl-CoA/propionyl-CoA/long-chain acyl-CoA carboxylase, biotin carboxylase, biotin carboxyl carrier protein: VV02_05805, VV02_10300; propionyl-CoA/long-chain acyl-CoA carboxylase carboxyl transferase subunit: VV02_10420.
  (2R)-O-Phospho-3-sulfolactate <=> (2R)-3-Sulfolactate. (2R)-O-Phospho-3-sulfolactate + H2O <=> (2R)-3-Sulfolactate + Orthophosphate (R05789, EC 3.1.3.71). Catalysed by 2-phosphosulfolactate phosphatase: VV02_15560.
  (2R)-3-Sulfolactate <=> 3-Sulfopyruvate. (2R)-3-Sulfolactate + NAD+ <=> 3-Sulfopyruvate + NADH + H+ (R07136, EC 1.1.1.37). Catalysed by malate dehydrogenase: VV02_09835.
  Sedoheptulose 7-phosphate <=> D-glycero-beta-D-manno-Heptose 7-phosphate (R05645, EC 5.3.1.28). Catalysed by D-sedoheptulose 7-phosphate isomerase: VV02_14420.
  Propanoyl-CoA <=> Propenoyl-CoA. Propanoyl-CoA + Oxygen <=> Propenoyl-CoA + Hydrogen peroxide (R12356, EC 1.3.3.6). Catalysed by acyl-CoA oxidase: VV02_21660.
  3-Oxopropanoate <=> Acetyl-CoA. 3-Oxopropanoate + CoA + NAD+ <=> Acetyl-CoA + CO2 + NADH + H+ (R00705, EC 1.2.1.18, 1.2.1.27). Catalysed by malonate-semialdehyde dehydrogenase (acetylating) / methylmalonate-semialdehyde dehydrogenase: VV02_18455.
  3-Oxopropanoate <=> Acetyl-CoA. 3-Oxopropanoate + CoA + NADP+ <=> Acetyl-CoA + CO2 + NADPH + H+ (R00706, EC 1.2.1.18). Catalysed by malonate-semialdehyde dehydrogenase (acetylating) / methylmalonate-semialdehyde dehydrogenase: VV02_18455.
  3-Dehydrosphinganine <=> Sphinganine. Sphinganine + NADP+ <=> 3-Dehydrosphinganine + NADPH + H+ (R02978, EC 1.1.1.102). Catalysed by 3-dehydrosphinganine reductase: VV02_10660.
  N-Acylsphingosine <=> Sphingosine. N-Acylsphingosine + H2O <=> Fatty acid + Sphingosine (R01494, EC 3.5.1.23). Catalysed by neutral ceramidase: VV02_05755, VV02_06610.
  (GalNAc)2 (GlcA)1 (S)1 <=> DWA-2. G13043 + H2O <=> DWA-2 + N-Acetylgalactosamine (R07824, EC 3.2.1.35). Catalysed by hyaluronoglucosaminidase: VV02_00325.
  Acetoacetate <=> (R)-3-Hydroxybutanoate. (R)-3-Hydroxybutanoate + NAD+ <=> Acetoacetate + NADH + H+ (R01361, EC 1.1.1.30). Catalysed by 3-hydroxybutyrate dehydrogenase: VV02_21970.
  L-Serine <=> Pyruvate. L-Serine <=> Pyruvate + Ammonia (R00220, EC 4.3.1.17, 4.3.1.19). Catalysed by L-serine dehydratase: VV02_12095; threonine dehydratase: VV02_08270, VV02_19400.
  3-Aminopropanal <=> beta-Alanine. 3-Aminopropanal + NAD+ + H2O <=> beta-Alanine + NADH + H+ (R00904, EC 1.2.1.3). Catalysed by aldehyde dehydrogenase (NAD+): VV02_05065, VV02_10170.
  8-Amino-7-(carboxyamino)nonanoate <=> Dethiobiotin. 8-Amino-7-(carboxyamino)nonanoate + ATP <=> Dethiobiotin + ADP + Orthophosphate (R12934, EC 6.3.3.3). Catalysed by dethiobiotin synthetase: VV02_02315.
  D-Glucose 1-phosphate <=> CDP-glucose. CTP + D-Glucose 1-phosphate <=> Diphosphate + CDP-glucose (R00956, EC 2.7.7.33). Catalysed by glucose-1-phosphate cytidylyltransferase: VV02_08805.
  UDP-2-acetamido-3-amino-2,3-dideoxy-alpha-D-glucuronate <=> UDP-2,3-diacetamido-2,3-dideoxy-alpha-D-glucuronate. Acetyl-CoA + UDP-2-acetamido-3-amino-2,3-dideoxy-alpha-D-glucuronate <=> CoA + UDP-2,3-diacetamido-2,3-dideoxy-alpha-D-glucuronate (R10100, EC 2.3.1.201). Catalysed by UDP-2-acetamido-3-amino-2,3-dideoxy-glucuronate N-acetyltransferase: VV02_09905.
  Decaprenol phosphate + UDP-N-acetyl-D-glucosamine <=> GlcNAc-pyrophosphoryldecaprenol. UDP-N-acetyl-D-glucosamine + Decaprenol phosphate <=> UMP + GlcNAc-pyrophosphoryldecaprenol (R12075, EC 2.7.8.35). Catalysed by UDP-GlcNAc:undecaprenyl-phosphate/decaprenyl-phosphate GlcNAc-1-phosphate transferase: VV02_19510.
  1D-myo-Inositol 3-phosphate <=> myo-Inositol. 1D-myo-Inositol 3-phosphate + H2O <=> myo-Inositol + Orthophosphate (R01187, EC 3.1.3.25). Catalysed by myo-inositol-1(or 4)-monophosphatase: VV02_12235, VV02_16440.
  2-Oxo-2,3-dihydrofuran-5-acetate <=> 3-Oxoadipate. 2-Oxo-2,3-dihydrofuran-5-acetate + H2O <=> 3-Oxoadipate (R02991, EC 3.1.1.24). Catalysed by 3-oxoadipate enol-lactonase: VV02_07245.
  sn-Glycerol 3-phosphate <=> 1-Acyl-sn-glycerol 3-phosphate. sn-Glycerol 3-phosphate + Acyl-CoA <=> 1-Acyl-sn-glycerol 3-phosphate + CoA (R00851, EC 2.3.1.15). Catalysed by glycerol-3-phosphate O-acyltransferase: VV02_24980.
  1-Acyl-sn-glycerol 3-phosphate <=> Phosphatidate. Phosphatidate + CoA <=> 1-Acyl-sn-glycerol 3-phosphate + Acyl-CoA (R02241, EC 2.3.1.51). Catalysed by 1-acyl-sn-glycerol-3-phosphate acyltransferase: VV02_15300, VV02_23835.
  1,2-Diacyl-sn-glycerol <=> Triacylglycerol. Triacylglycerol + CoA <=> 1,2-Diacyl-sn-glycerol + Acyl-CoA (R02251, EC 2.3.1.20). Catalysed by wax synthase / diacylglycerol O-acyltransferase: VV02_10850, VV02_20950, VV02_24995.
  (S)-beta-Tyrosyl-[pcp] <=> (S)-3-Chloro-beta-tyrosyl-[pcp]. (S)-beta-Tyrosyl-[pcp] + FADH2 + Cl- + Oxygen + H+ <=> (S)-3-Chloro-beta-tyrosyl-[pcp] + FAD + 2 H2O (R11368, EC 1.14.19.-). Catalysed by flavin reductase: VV02_20445.
  cis-4-Hydroxy-D-proline <=> 1-Pyrroline-4-hydroxy-2-carboxylate. cis-4-Hydroxy-D-proline + Acceptor <=> 1-Pyrroline-4-hydroxy-2-carboxylate + Reduced acceptor (R11428, EC 1.5.99.-). Catalysed by D-hydroxyproline dehydrogenase subunit alpha: VV02_11055.
  1-Pyrroline-4-hydroxy-2-carboxylate <=> 2,5-Dioxopentanoate. 1-Pyrroline-4-hydroxy-2-carboxylate + H2O <=> 2,5-Dioxopentanoate + Ammonia (R02280, EC 3.5.4.22). Catalysed by 1-pyrroline-4-hydroxy-2-carboxylate deaminase: VV02_11050.
  2,5-Dioxopentanoate <=> 2-Oxoglutarate. 2,5-Dioxopentanoate + NADP+ + H2O <=> 2-Oxoglutarate + NADPH + H+ (R00264, EC 1.2.1.3). Catalysed by aldehyde dehydrogenase (NAD+): VV02_05065, VV02_10170.
  (S)-1-Pyrroline-5-carboxylate <=> L-Proline. L-Proline + NAD+ <=> (S)-1-Pyrroline-5-carboxylate + NADH + H+ (R01248, EC 1.5.1.2). Catalysed by pyrroline-5-carboxylate reductase: VV02_22595.
  Ectoine <=> N(alpha)-Acetyl-L-2,4-diaminobutyrate. Ectoine + H2O <=> N(alpha)-Acetyl-L-2,4-diaminobutyrate (R09800, EC 3.5.4.44). Catalysed by ectoine hydrolase: VV02_11300.
  1,6-Anhydro-N-acetyl-beta-muramate <=> N-Acetylmuramic acid 6-phosphate. ATP + 1,6-Anhydro-N-acetyl-beta-muramate + H2O <=> ADP + N-Acetylmuramic acid 6-phosphate (R12755, EC 2.7.1.170). Catalysed by anhydro-N-acetylmuramic acid kinase: VV02_01105.
  Prephenate <=> 3-(4-Hydroxyphenyl)pyruvate. Prephenate + NAD+ <=> 3-(4-Hydroxyphenyl)pyruvate + CO2 + NADH + H+ (R01728, EC 1.3.1.12). Catalysed by prephenate dehydrogenase: VV02_15290.
  S-Adenosyl-L-methionine <=> 1-Aminocyclopropane-1-carboxylate. S-Adenosyl-L-methionine <=> 1-Aminocyclopropane-1-carboxylate + 5'-Methylthioadenosine (R00179, EC 4.4.1.14). Catalysed by 1-aminocyclopropane-1-carboxylate synthase 1/2/6: VV02_08020.
  Phosphatidate <=> CDP-diacylglycerol. CTP + Phosphatidate <=> Diphosphate + CDP-diacylglycerol (R01799, EC 2.7.7.41). Catalysed by phosphatidate cytidylyltransferase: VV02_11985.
  (R)-2-Aza-beta-tyrosyl-[pcp] <=> (R)-2-Aza-3-chloro-beta-tyrosyl-[pcp]. (R)-2-Aza-beta-tyrosyl-[pcp] + FADH2 + Cl- + Oxygen + H+ <=> (R)-2-Aza-3-chloro-beta-tyrosyl-[pcp] + FAD + 2 H2O (R11393, EC 1.14.19.-). Catalysed by flavin reductase: VV02_20445.
  L-Ornithine <=> D-Ornithine (R00672, EC 5.1.1.10). Catalysed by amino-acid racemase: VV02_01305.
  L-Arogenate <=> L-Phenylalanine. L-Arogenate <=> L-Phenylalanine + H2O + CO2 (R00691, EC 4.2.1.51, 4.2.1.91). Catalysed by cyclohexadienyl dehydratase: VV02_07970; prephenate dehydratase: VV02_25755.
  UDP-N-acetyl-alpha-D-glucosamine <=> UDP-N-acetyl-D-mannosamine (R00420, EC 5.1.3.14). Catalysed by UDP-N-acetylglucosamine 2-epimerase (non-hydrolysing): VV02_09920.
  Hexadecanoic acid <=> Palmitoyl-CoA. ATP + Hexadecanoic acid + CoA <=> AMP + Palmitoyl-CoA + Diphosphate (R01280, EC 6.2.1.3). Catalysed by long-chain-fatty-acid---CoA ligase: VV02_01060, VV02_12455, VV02_16915, VV02_19945.
  Ubiquinone + NADH + H+ => Ubiquinol + NAD+. Ubiquinone + NADH + H+ + 4 H+ <=> Ubiquinol + NAD+ + 4 H+ (R11945, EC 7.1.1.2). Catalysed by NADH-quinone oxidoreductase subunit A: VV02_22145; NADH-quinone oxidoreductase subunit B: VV02_21895, VV02_22140; NADH-quinone oxidoreductase subunit C: VV02_21890, VV02_22135; NADH-quinone oxidoreductase subunit D: VV02_22130, VV02_23120; NADH-quinone oxidoreductase subunit F: VV02_22120; NADH-quinone oxidoreductase subunit G: VV02_22115; NADH-quinone oxidoreductase subunit H: VV02_21885, VV02_22110; NADH-quinone oxidoreductase subunit I: VV02_21820, VV02_22105; NADH-quinone oxidoreductase subunit J: VV02_21815, VV02_22100; NADH-quinone oxidoreductase subunit K: VV02_21810, VV02_22095; NADH-quinone oxidoreductase subunit L: VV02_21805, VV02_22090; NADH-quinone oxidoreductase subunit M: VV02_21800, VV02_22085; NADH-quinone oxidoreductase subunit N: VV02_21795, VV02_22080.
  D-Ribose 5-phosphate <=> 5-Phospho-alpha-D-ribose 1-diphosphate. ATP + D-Ribose 5-phosphate <=> AMP + 5-Phospho-alpha-D-ribose 1-diphosphate (R01049, EC 2.7.6.1). Catalysed by ribose-phosphate pyrophosphokinase: VV02_08705, VV02_09425.
  D-Ribose 5-phosphate + D-Glyceraldehyde 3-phosphate + L-Glutamine <=> Pyridoxal phosphate. D-Ribose 5-phosphate + D-Glyceraldehyde 3-phosphate + L-Glutamine <=> Pyridoxal phosphate + L-Glutamate + 3 H2O + Orthophosphate (R10089, EC 4.3.3.6). Catalysed by pyridoxal 5'-phosphate synthase pdxS subunit: VV02_15100; pyridoxal 5'-phosphate synthase pdxT subunit: VV02_15140.
  2-Oxoadipate <=> Glutaryl-CoA. 2-Oxoadipate + CoA + NAD+ <=> Glutaryl-CoA + CO2 + NADH + H+ (R01933, EC 1.2.1.-). Catalysed by dihydrolipoyl dehydrogenase: VV02_13565, VV02_17155.
  Cadaverine <=> N-Hydroxycadaverine. Cadaverine + FADH2 + Oxygen <=> N-Hydroxycadaverine + FAD + H2O (R13598, EC 1.14.13.-). Catalysed by putrescine/cadaverine/1,3-diaminopropane N-hydroxylase: VV02_14845.
  N-Hydroxycadaverine <=> N1-Hydroxy-N1-succinylcadaverine. N-Hydroxycadaverine + Succinyl-CoA <=> N1-Hydroxy-N1-succinylcadaverine + CoA (R13599, EC 2.3.1.-). Catalysed by hydroxycadaverine acyltransferase: VV02_14850.
  Malonyl-[acyl-carrier protein] + Hexadecanoyl-[acp] <=> 3-Oxostearoyl-[acp]. Hexadecanoyl-[acp] + Malonyl-[acyl-carrier protein] <=> 3-Oxostearoyl-[acp] + Acyl-carrier protein + CO2 (R07762, EC 2.3.1.179). Catalysed by 3-oxoacyl-[acyl-carrier-protein] synthase II: VV02_13290.
  3-Oxostearoyl-[acp] <=> (3R)-3-Hydroxyoctadecanoyl-[acyl-carrier protein]. 3-Oxostearoyl-[acp] + NADPH + H+ <=> (3R)-3-Hydroxyoctadecanoyl-[acyl-carrier protein] + NADP+ (R07763, EC 1.1.1.100). Catalysed by 3-oxoacyl-[acyl-carrier protein] reductase: VV02_10610, VV02_14750, fabG, VV02_21760.
  Octanoic acid <=> [Lipoyl-carrier protein E2]-N6-octanoyl-L-lysine. ATP + Octanoic acid + Lipoyl-carrier protein E2 <=> [Lipoyl-carrier protein E2]-N6-octanoyl-L-lysine + AMP + Diphosphate (R12429, EC 6.3.1.20). Catalysed by lipoate---protein ligase: VV02_14470.
  CoA <=> Acyl-carrier protein. CoA + Apo-[acyl-carrier protein] <=> Adenosine 3',5'-bisphosphate + Acyl-carrier protein (R01625, EC 2.7.8.7, 2.7.8.-). Catalysed by holo-[acyl-carrier protein] synthase: VV02_09335; 4'-phosphopantetheinyl transferase: VV02_05855.

Name of this pathway: Metabolic pathways - Luteipulveratus mongoliensis
KEGG pathway lmoi01100
